One subsystem of AGORA2 Escherichia coli PA9, a genome-scale metabolic model of Escherichia coli PA9, version 2.01: 10 reactions and 10 genes.

1. acetyl-CoA C-acyltransferase (butanoyl-CoA) (r), EC 2.3.1.16
   Acetyl-CoA + Butanoyl-CoA <=> 3-Oxohexanoyl-CoA + CoA  (cytosol)
   Genes: (ECPA9_RS10200 or ECPA9_RS02475) or (ECPA9_RS10200 or ECPA9_RS02475 or ECPA9_RS07630)
   MetaNetX MNXR343

2. acetyl-CoA C-acyltransferase (hexanoyl-CoA) (r), EC 2.3.1.16
   Acetyl-CoA + Hexanoyl-CoA (n-C6:0CoA) <=> 3-Oxooctanoyl-CoA + CoA  (cytosol)
   Genes: ECPA9_RS02475 or ECPA9_RS10200
   MetaNetX MNXR344

3. acetyl-CoA C-acyltransferase (octanoyl-CoA) (r), EC 2.3.1.16
   Acetyl-CoA + Octanoyl-CoA (n-C8:0CoA) <=> 3-Oxodecanoyl-CoA + CoA  (cytosol)
   Genes: ECPA9_RS02475 or ECPA9_RS10200
   MetaNetX MNXR345

4. acetyl-CoA C-acyltransferase (decanoyl-CoA) (r), EC 2.3.1.16
   Acetyl-CoA + Decanoyl-CoA (n-C10:0CoA) <=> 3-Oxododecanoyl-CoA + CoA  (cytosol)
   Genes: ECPA9_RS10200 or ECPA9_RS02475
   MetaNetX MNXR346

5. acetyl-CoA C-acyltransferase (dodecanoyl-CoA) (r), EC 2.3.1.16
   Acetyl-CoA + Dodecanoyl-CoA (n-C12:0CoA) <=> 3-Oxotetradecanoyl-CoA + CoA  (cytosol)
   Genes: ECPA9_RS10200 or ECPA9_RS02475
   MetaNetX MNXR347

6. acetyl-CoA C-acyltransferase (tetradecanoyl-CoA) (r), EC 2.3.1.16
   Acetyl-CoA + Tetradecanoyl-CoA (n-C14:0CoA) <=> 3-oxopalmitoyl-CoA(4-) + CoA  (cytosol)
   Genes: ECPA9_RS10200 or ECPA9_RS02475
   MetaNetX MNXR348

7. Acetyl Coenzyme A Acp Transacylase, EC 2.3.1.38
   acyl carrier protein + Acetyl-CoA <=> Acetyl-ACP + CoA  (cytosol)
   Genes: (ECPA9_RS18795 or ECPA9_RS18055) and ECPA9_RS18075
   MetaNetX MNXR35617

8. Butyrobetainyl-CoA conversion to crotonobetainyl-CoA
   gamma-butyrobetainyl-CoA + NAD+ <=> crotonobetainyl-CoA + H+ + NADH  (cytosol)

9. crotonobetainyl-CoA: carnitine CoA transferase, EC 2.8.3.21
   L-Carnitine + crotonobetainyl-CoA <=> L-Carnitinyl-CoA + crotonobetaine  (cytosol)
   Genes: ECPA9_RS24280
   MetaNetX MNXR94174

10. Malonyl Coenzyme A-Acp Transacylase, EC 2.3.1.85
   acyl carrier protein + Malonyl-CoA <=> CoA + Malonyl-[acyl-carrier protein]  (cytosol)
   Genes: ECPA9_RS18070 or ECPA9_RS29820 or ECPA9_RS18790
   MetaNetX MNXR35619

Subsystem: Fatty acid oxidation